Limonene and pinene degradation in Loigolactobacillus coryniformis subsp. torquens DSM 20004 = KCTC 3535
Subsystem of 1423822.8 (Tjmoutinho/Lactobacillus), a genome-scale metabolic model of Loigolactobacillus coryniformis subsp. torquens DSM 20004 = KCTC 3535. It holds 3 reactions and 2 genes.
The model file names no subsystems; reactions are grouped by the subsystem or pathway that their identifiers have in BiGG, VMH, KEGG or MetaCyc, so a group may be only a fragment of its pathway.

1. trans-2-Methyl-5-isopropylhexa-2,5-dienal dehydrogenase, EC 1.2.1.-
   H2O + NAD + trans-2-Methyl-5-isopropylhexa-2,5-dienal <=> NADH + 2 H+ + trans-2-Methyl-5-isopropylhexa-2,5-dienoic acid  (cytosol)
   Genes: 1423822_._8_._peg_._1909

2. cis-2-Methyl-5-isopropylhexa-2,5-dienal dehydrogenase, EC 1.2.1.-
   H2O + NAD + cis-2-Methyl-5-isopropylhexa-2,5-dienal <=> NADH + 2 H+ + cis-2-Methyl-5-isopropylhexa-2,5-dienoic acid  (cytosol)
   Genes: 1423822_._8_._peg_._1909

3. rxn04238, EC 3.7.1.-
   H2O + 4-Isopropenyl-2-oxy-cyclohexanecarboxyl-CoA <=> H+ + 3-Isopropenylpimelyl-CoA  (cytosol)
   Genes: 1423822_._8_._peg_._866